Citrate cycle (TCA cycle) in an organism or community that the file does not name
Subsystem of bin4.mdl (vicru93/Community-scale-metabolic-modelling-in-AD), a genome-scale metabolic model of an organism or community that the file does not name. It holds 4 reactions and 3 genes.
The model file names no subsystems; reactions are grouped by the subsystem or pathway that their identifiers have in BiGG, VMH, KEGG or MetaCyc, so a group may be only a fragment of its pathway.

- L-Malate <-> H2O + Fumarate in the cytosol. (S)-malate hydro-lyase (fumarate-forming) (EC 4.2.1.2), encoded by bin4_IDBA_re-assembly_contigs.fa_assembly.RAST.CDS.1168. Rhea 12463; KEGG R01082; MetaNetX MNXR99705.
- Isocitrate <-> H2O + cis-Aconitate in the cytosol. isocitrate hydro-lyase (cis-aconitate-forming) (EC 4.2.1.3), encoded by bin4_IDBA_re-assembly_contigs.fa_assembly.RAST.CDS.1180_mRNA and bin4_IDBA_re-assembly_contigs.fa_assembly.RAST.CDS.1180. Rhea 22147; KEGG R01900; MetaNetX MNXR95387.
- Citrate <-> H2O + cis-Aconitate in the cytosol. citrate hydro-lyase (cis-aconitate-forming) (EC 4.2.1.4, 4.2.1.3), encoded by bin4_IDBA_re-assembly_contigs.fa_assembly.RAST.CDS.1180_mRNA and bin4_IDBA_re-assembly_contigs.fa_assembly.RAST.CDS.1180. Rhea 10231; KEGG R01325; MetaNetX MNXR95386.
- NAD + Isocitrate -> NADH + CO2 + 2-Oxoglutarate in the cytosol. Isocitrate:NAD+ oxidoreductase (decarboxylating) (EC 1.1.1.286, 1.1.1.41), no gene assigned. Rhea 23635; KEGG R00709; MetaNetX MNXR100782.